Mismatch repair - Corynebacterium glutamicum SCgG1
KEGG pathway cgs03430
Organism: Corynebacterium glutamicum SCgG1 (Prokaryotes > Bacteria > Actinomycetota > Corynebacterium)
The steps and any description are KEGG's general ones. This genome's genes are matched to them by orthology.
Class: Genetic Information Processing > Replication and repair

Genes
- C624_02815: DNA helicase II [K03657; EC 5.6.2.4]
- C624_04665: hypothetical protein [K03657; EC 5.6.2.4]
- C624_04680: hypothetical protein [K03657; EC 5.6.2.4]
- C624_05190: hypothetical protein [K03657; EC 5.6.2.4]
- xseA (C624_05895): exodeoxyribonuclease VII large subunit [K03601; EC 3.1.11.6]
- C624_05890: exodeoxyribonuclease VII small subunit [K03602; EC 3.1.11.6]
- C624_12040: hypothetical protein [K03111]
- C624_14640: single-stranded DNA-binding protein [K03111]
- dnaE (C624_10300): DNA polymerase III subunit alpha [K02337; EC 2.7.7.7]
- C624_00010: DNA polymerase III subunit beta [K02338; EC 2.7.7.7]
- C624_01530: DNA polymerase III subunits gamma and tau [K02343; EC 2.7.7.7]
- C624_11395: hypothetical protein [K02340; EC 2.7.7.7]
- C624_01945: DNA polymerase III subunit delta' [K02341; EC 2.7.7.7]
- C624_01570: DNA polymerase III subunit epsilon [K02342; EC 2.7.7.7]
- C624_07035: DNA polymerase III subunit epsilon [K02342; EC 2.7.7.7]
- C624_07280: DNA polymerase III epsilon subunit [K02342; EC 2.7.7.7]
- C624_07615: DNA polymerase III subunit epsilon [K02342; EC 2.7.7.7]
- C624_10235: hypothetical protein [K02342; EC 2.7.7.7]
- ligA (C624_07040): NAD-dependent DNA ligase LigA [K01972; EC 6.5.1.2]
